One subsystem of Generated by homology with MetaCyc database (JunGeng/Microbiota-D3), a genome-scale metabolic model of an organism or community that the file does not name: 4 reactions and 6 genes.

- (S)-dihydroorotate + H2O ⇌ N-carbamoyl-L-aspartate + H+ in the system. dihydroorotase;dihydrooratase (EC 3.5.2.3), encoded by WP_012738780.1 or WP_012739565.1 or WP_012740341.1. Rhea 24299; KEGG R01993.
- carbamoyl phosphate + L-aspartate ⇌ N-carbamoyl-L-aspartate + H+ + phosphate in the system. aspartate carbamoyltransferase;aspartate transcarbamylase (EC 2.1.3.2), encoded by WP_012739565.1. Rhea 20016; KEGG R01397.
- 2 ATP + L-glutamine + hydrogencarbonate + H2O → 2 ADP + carbamoyl phosphate + L-glutamate + 2 H+ + phosphate in the system. carbamoyl phosphate synthase;carbamoyl-phosphate synthetase;carbamoyl phosphate synthetase;glutamine-dependent carbamoyl-phosphate synthase;carbamoyl-phosphate synthase (glutamine-hydrolysing) (EC 6.3.5.5), encoded by WP_012739565.1 or WP_012740683.1 or WP_012740684.1. Rhea 18634; KEGG R00575.
- orotidine 5'-phosphate + diphosphate ⇌ orotate + 5-phospho-alpha-D-ribose 1-diphosphate in the system. orotate phosphoribosyltransferase (EC 2.4.2.10), encoded by WP_022097793.1. Rhea 10383; KEGG R01870.

Genes: WP_012738780.1, WP_012739565.1, WP_012740341.1, WP_012740683.1, WP_012740684.1, WP_022097793.1

Subsystem: UMP biosynthesis I